Organism: Bos taurus
Category: Metabolic

Summary
A triglyceride (TG, triacylglycerol, TAG, or triacylglyceride) is an ester derived from glycerol and three fatty acids. Triglycerides are the main constituents of body fat in humans and other animals, as well as vegetable fat. They are also present in the blood to enable the bidirectional transference of adipose fat and blood glucose from the liver, and are a major component of human skin oils (Wikipedia). De novo biosynthesis of triglycerides is also known as the phosphatidic acid pathway, and it is mainly associated with the liver and adipose tissue. All membrane-localized enzymes are coloured dark green in the image. First, dihydroxyacetone phosphate (or glycerone phosphate) from glycolysis is used by the cytosolic enzyme glycerol-3-phosphate dehydrogenase [NAD(+)] to synthesize sn-glycerol 3-phosphate. Second, the mitochondrial outer membrane enzyme glycerol-3-phosphate acyltransferase esterifies an acyl-group to the sn-1 position of sn-glycerol 3-phosphate to form 1-acyl-sn-glycerol 3-phosphate (lysophosphatidic acid or LPA). The next three steps are localized to the endoplasmic reticulum membrane. The enzyme 1-acyl-sn-glycerol-3-phosphate acyltransferase converts LPA into phosphatidic acid (1,2-diacyl-sn-glycerol 3-phosphate) by esterifying an acyl-group to the sn-2 position of the glycerol backbone. Next, magnesium-dependent phosphatidate phosphatase catalyzes the conversion of phosphatidic acid into diacylglycerol. Last, the enzyme diacylglycerol O-acyltransferase synthesizes triacylglycerol from diacylglycerol and a fatty acyl-CoA.

Steps
1. NADH + Dihydroxyacetone phosphate + Hydrogen Ion => NAD + Glycerol 3-phosphate; catalysed by Glycerol-3-phosphate dehydrogenase [NAD(+)], cytoplasmic (GPD1)
2. Glycerol 3-phosphate + Erucoyl-CoA => Coenzyme A + LPA(22:1(13Z)/0:0); catalysed by Dihydroxyacetone phosphate acyltransferase (GNPAT)
3. Transport: LPA(22:1(13Z)/0:0) [Mitochondrial Outer Membrane] => LPA(22:1(13Z)/0:0) [Endoplasmic Reticulum Membrane]
4. LPA(22:1(13Z)/0:0) + Tetracosanoyl-CoA => Coenzyme A + PA(22:1(13Z)/24:0); catalysed by 1-acyl-sn-glycerol-3-phosphate acyltransferase alpha (AGPAT1)
5. Water + PA(22:1(13Z)/24:0) => DG(22:1(13Z)/24:0/0:0) + Phosphate; catalysed by Lipin 1 (LPIN1)
6. DG(22:1(13Z)/24:0/0:0) + Tetracosanoyl-CoA => Coenzyme A + TG(22:1(13Z)/24:0/24:0); catalysed by Diacylglycerol O-acyltransferase 1 (DGAT1)

Linked pathways
Glycolysis via Dihydroxyacetone phosphate

Proteins
Glycerol-3-phosphate dehydrogenase [NAD(+)], cytoplasmic (GPD1, Q5EA88); Dihydroxyacetone phosphate acyltransferase (GNPAT, A4IF87); Lipin 1 (LPIN1, E1BPE8); Diacylglycerol O-acyltransferase 1 (DGAT1, Q8MK44); 1-acyl-sn-glycerol-3-phosphate acyltransferase alpha (AGPAT1, Q95JH2)

Metabolites
Coenzyme A; DG(22:1(13Z)/24:0/0:0); Dihydroxyacetone phosphate; Erucoyl-CoA; Glycerol 3-phosphate; Hydrogen Ion; LPA(22:1(13Z)/0:0); NAD; NADH; PA(22:1(13Z)/24:0); Phosphate; TG(22:1(13Z)/24:0/24:0); Tetracosanoyl-CoA; Water

Pathway: De Novo Triacylglycerol Biosynthesis TG(22:1(13Z)/24:0/24:0) (SMP0077064, PW078080)